Organism: Saccharomyces cerevisiae S288C
Source: YMDB

## Proteins
Probable 1-acyl-sn-glycerol-3-phosphate acyltransferase (SLC1, YDL052C, P33333); Glycerol-3-phosphate O-acyltransferase 1 (GPT1, YBL011W, P32784); Glycerol-3-phosphate O-acyltransferase 2 (GPT2, YKR067W, P36148); Lysophospholipid acyltransferase (ALE1, YOR175C, Q08548); CDP-diacylglycerol--glycerol-3-phosphate 3-phosphatidyltransferase (PGS1, YCL004W, P25578); Phosphatidate cytidylyltransferase (CDS1, YBR029C, P38221); Cardiolipin synthase (CRD1, YDL142C, Q07560); Lipase 5 (TGL5, YOR081C, Q12043); Lipase 4 (TGL4, YKR089C, P36165); Phosphatidylglycerophosphatase GEP4, mitochondrial (GEP4, YHR100C, P38812); Taz1p (N1NWI7); Cld1p (N1P9W4); Mitochondrial distribution and morphology protein 35 (MDM35, YKL053C-A, O60200); Mitochondrial distribution and morphology protein 10 (MDM10, YAL010C, P18409); Maintenance of mitochondrial morphology protein 1 (MMM1, YLL006W, P41800); Mitochondrial distribution and morphology protein 34 (MDM34, YGL219C, P53083); Phosphatidate cytidylyltransferase, mitochondrial (TAM41, YGR046W, P53230); Protein UPS1, mitochondrial (UPS1, YLR193C, Q05776); Lysophosphatidic acid:oleoyl-CoA acyltransferase 1 (LOA1, YPR139C, Q06508); Mitochondrial distribution and morphology protein 12 (MDM12, YOL009C, Q92328)

## Metabolites
Coenzyme A; Glycerol 3-phosphate; Pyrophosphate; LPA(16:0/0:0); Cytidine triphosphate; Palmityl-CoA; Dihydroxyacetone phosphate; Cytidine monophosphate; NADPH; NADP; hexadec-2-enoyl-CoA; palmitoyl-CoA; hydron; water; phosphate; PA(16:0/16:1(9Z)); CL(15:0/15:1(11Z)/20:0/22:1(9Z)); 1-MLCL(0:0/16:0/16:0/16:0); 2-MLCL(16:0/16:0/16:0/0:0); CDP-DG(15:0/15:1(11Z)); CDP-DG(20:0/22:1(9Z)); PA(15:0/15:1(11Z)); PGP(15:0/15:1(11Z)); PG(15:0/15:1(11Z)); Glycerone phosphate

## Reactions of these enzymes among the pathway's metabolites
1. PA(15:0/15:1(11Z)) + Hydrogen Ion + Cytidine triphosphate => Pyrophosphate + CDP-DG(15:0/15:1(11Z)); enzyme: Phosphatidate cytidylyltransferase (CDS1), Phosphatidate cytidylyltransferase, mitochondrial (TAM41)
2. CDP-DG(15:0/15:1(11Z)) + Glycerol 3-phosphate => PGP(15:0/15:1(11Z)) + Hydrogen Ion + Cytidine monophosphate; enzyme: CDP-diacylglycerol--glycerol-3-phosphate 3-phosphatidyltransferase (PGS1)
3. PGP(15:0/15:1(11Z)) + Water => Phosphate + PG(15:0/15:1(11Z)); enzyme: Phosphatidylglycerophosphatase GEP4, mitochondrial (GEP4)
4. PG(15:0/15:1(11Z)) + CDP-DG(20:0/22:1(9Z)) => Cytidine monophosphate + Hydrogen Ion + CL(15:0/15:1(11Z)/20:0/22:1(9Z)); enzyme: Cardiolipin synthase (CRD1)
5. CL(15:0/15:1(11Z)/20:0/22:1(9Z)) => 1-MLCL(0:0/16:0/16:0/16:0); enzyme: Cld1p (N1P9W4)
6. 2-MLCL(16:0/16:0/16:0/0:0) => CL(15:0/15:1(11Z)/20:0/22:1(9Z)); enzyme: Taz1p (N1NWI7)

Pathway: Cardiolipin Biosynthesis CL(15:0/15:1(11Z)/20:0/22:1(9Z)) (PW011602)